KBase model GCF_000007765.2: One carbon pool by folate
Organism: Coxiella burnetii RSA 493
7 reactions and 4 genes.
The model file names no subsystems; reactions are grouped by the subsystem or pathway that their identifiers have in BiGG, VMH, KEGG or MetaCyc, so a group may be only a fragment of its pathway.

1. 5-methyltetrahydrofolate:NADP+ oxidoreductase (rxn00910_c0), EC 1.5.1.20
   NADP + 5-Methyltetrahydrofolate <-> NADPH + H+ + 5-10-Methylenetetrahydrofolate  (cytosol)
   Genes: metF [CBU_2047]

2. 5,10-methylenetetrahydrofolate:NADP+ oxidoreductase (rxn00907_c0), EC 1.5.1.5
   NADP + 5-10-Methylenetetrahydrofolate <-> NADPH + 5-10-Methenyltetrahydrofolate  (cytosol)
   Genes: folD [CBU_0312]

3. 5,10-Methenyltetrahydrofolate 5-hydrolase(decyclizing) (rxn01211_c0), EC 3.5.4.9
   H2O + 5-10-Methenyltetrahydrofolate <-> H+ + 10-Formyltetrahydrofolate  (cytosol)
   Genes: folD [CBU_0312]

4. 5-methyltetrahydrofolate:NAD+ oxidoreductase (rxn04954_c0), EC 1.5.1.20
   NAD + 5-Methyltetrahydrofolate <-> NADH + H+ + 5-10-Methylenetetrahydrofolate  (cytosol)
   Genes: metF [CBU_2047]

5. 5-Formyltetrahydrofolate cyclo-ligase (ADP-forming) (rxn01653_c0), EC 6.3.3.2
   ATP + 5-Formyltetrahydrofolate -> ADP + Phosphate + 5-10-Methenyltetrahydrofolate  (cytosol)
   Genes: CBU_0066

6. 5,6,7,8-Tetrahydrofolate:NADP+ oxidoreductase (rxn00686_c0), EC 1.5.1.3
   NADP + Tetrahydrofolate <-> NADPH + H+ + Dihydrofolate  (cytosol)
   Genes: folA [CBU_1993]

7. Dihydrofolate:NADP+ oxidoreductase (rxn01602_c0), EC 1.5.1.3
   NADP + Dihydrofolate <-> NADPH + H+ + Folate  (cytosol)
   Genes: folA [CBU_1993]

Genes: metF, folD, CBU_0066, folA